SRR9274619.asm1 (Gibbons-Lab/2021_microbiome_course_data): Transport, Inner Membrane (part 2 of 2)
Organism: an organism or community that the file does not name
200 reactions and 99 genes.
The model file names no subsystems; reactions are grouped by the subsystem or pathway that their identifiers have in BiGG, VMH, KEGG or MetaCyc, so a group may be only a fragment of its pathway.

101. Phosphatidate transport via ABC system (n-C12:0, periplasm)
   ATP [cytosol] + H2O [cytosol] + 1,2-didodecanoyl-sn-glycerol 3-phosphate [cytosol] -> ADP [cytosol] + H+ [cytosol] + 1,2-didodecanoyl-sn-glycerol 3-phosphate [periplasm] + Phosphate [cytosol]
   Genes: k141_22_44
   MetaNetX MNXR102304

102. Phosphatidate transport via ABC system (n-C14:0, periplasm)
   ATP [cytosol] + H2O [cytosol] + 1,2-ditetradecanoyl-sn-glycerol 3-phosphate [cytosol] -> ADP [cytosol] + H+ [cytosol] + 1,2-ditetradecanoyl-sn-glycerol 3-phosphate [periplasm] + Phosphate [cytosol]
   Genes: k141_22_44
   MetaNetX MNXR102305

103. Phosphatidate transport via ABC system (n-C14:1, periplasm)
   ATP [cytosol] + H2O [cytosol] + 1,2-ditetradec-7-enoyl-sn-glycerol 3-phosphate [cytosol] -> ADP [cytosol] + H+ [cytosol] + 1,2-ditetradec-7-enoyl-sn-glycerol 3-phosphate [periplasm] + Phosphate [cytosol]
   Genes: k141_22_44
   MetaNetX MNXR102306

104. Phosphatidate transport via ABC system (n-C16:0, periplasm)
   ATP [cytosol] + H2O [cytosol] + 1,2-dihexadecanoyl-sn-glycerol 3-phosphate [cytosol] -> ADP [cytosol] + H+ [cytosol] + 1,2-dihexadecanoyl-sn-glycerol 3-phosphate [periplasm] + Phosphate [cytosol]
   Genes: k141_22_44
   MetaNetX MNXR102307

105. Phosphatidate transport via ABC system (n-C16:1, periplasm)
   ATP [cytosol] + H2O [cytosol] + 1,2-dihexadec-9-enoyl-sn-glycerol 3-phosphate [cytosol] -> ADP [cytosol] + H+ [cytosol] + 1,2-dihexadec-9-enoyl-sn-glycerol 3-phosphate [periplasm] + Phosphate [cytosol]
   Genes: k141_22_44
   MetaNetX MNXR102308

106. Phosphatidate transport via ABC system (n-C18:0, periplasm)
   ATP [cytosol] + H2O [cytosol] + 1,2-dioctadecanoyl-sn-glycerol 3-phosphate [cytosol] -> ADP [cytosol] + H+ [cytosol] + 1,2-dioctadecanoyl-sn-glycerol 3-phosphate [periplasm] + Phosphate [cytosol]
   Genes: k141_22_44
   MetaNetX MNXR102309

107. Phosphatidate transport via ABC system (n-C18:1, periplasm)
   ATP [cytosol] + H2O [cytosol] + 1,2-dioctadec-11-enoyl-sn-glycerol 3-phosphate [cytosol] -> ADP [cytosol] + H+ [cytosol] + 1,2-dioctadec-11-enoyl-sn-glycerol 3-phosphate [periplasm] + Phosphate [cytosol]
   Genes: k141_22_44
   MetaNetX MNXR102310

108. Phenylacetic acid transport via sodium symport MSF
   Sodium [periplasm] + Phenylacetic acid [periplasm] <-> Sodium [cytosol] + Phenylacetic acid [cytosol]
   MetaNetX MNXR102322

109. Phosphatidylethanolamine transport via ABC system (n-C12:0, periplasm)
   ATP [cytosol] + H2O [cytosol] + Phosphatidylethanolamine (didodecanoyl, n-C12:0) [cytosol] -> ADP [cytosol] + H+ [cytosol] + Phosphatidylethanolamine (didodecanoyl, n-C12:0) [periplasm] + Phosphate [cytosol]
   Genes: k141_22_44
   MetaNetX MNXR102441

110. Phosphatidylethanolamine transport via ABC system (n-C14:0, periplasm)
   ATP [cytosol] + H2O [cytosol] + Phosphatidylethanolamine (ditetradecanoyl, n-C14:0) [cytosol] -> ADP [cytosol] + H+ [cytosol] + Phosphatidylethanolamine (ditetradecanoyl, n-C14:0) [periplasm] + Phosphate [cytosol]
   Genes: k141_22_44
   MetaNetX MNXR102442

111. Phosphatidylethanolamine transport via ABC system (n-C14:1, periplasm)
   ATP [cytosol] + H2O [cytosol] + Phosphatidylethanolamine (ditetradec-7-enoyl, n-C14:1) [cytosol] -> ADP [cytosol] + H+ [cytosol] + Phosphatidylethanolamine (ditetradec-7-enoyl, n-C14:1) [periplasm] + Phosphate [cytosol]
   Genes: k141_22_44
   MetaNetX MNXR102443

112. Phosphatidylethanolamine transport via ABC system (n-C16:0, periplasm)
   ATP [cytosol] + H2O [cytosol] + Phosphatidylethanolamine (dihexadecanoyl, n-C16:0) [cytosol] -> ADP [cytosol] + H+ [cytosol] + Phosphatidylethanolamine (dihexadecanoyl, n-C16:0) [periplasm] + Phosphate [cytosol]
   Genes: k141_22_44
   MetaNetX MNXR102444

113. Phosphatidylethanolamine transport via ABC system (n-C16:1, periplasm)
   ATP [cytosol] + H2O [cytosol] + Phosphatidylethanolamine (dihexadec-9enoyl, n-C16:1) [cytosol] -> ADP [cytosol] + H+ [cytosol] + Phosphatidylethanolamine (dihexadec-9enoyl, n-C16:1) [periplasm] + Phosphate [cytosol]
   Genes: k141_22_44
   MetaNetX MNXR102445

114. Phosphatidylethanolamine transport via ABC system (n-C18:0, periplasm)
   ATP [cytosol] + H2O [cytosol] + Phosphatidylethanolamine (dioctadecanoyl, n-C18:0) [cytosol] -> ADP [cytosol] + H+ [cytosol] + Phosphatidylethanolamine (dioctadecanoyl, n-C18:0) [periplasm] + Phosphate [cytosol]
   Genes: k141_22_44
   MetaNetX MNXR102450

115. Phosphatidylethanolamine transport via ABC system (n-C18:1, periplasm)
   ATP [cytosol] + H2O [cytosol] + Phosphatidylethanolamine (dioctadec-11-enoyl, n-C18:1) [cytosol] -> ADP [cytosol] + H+ [cytosol] + Phosphatidylethanolamine (dioctadec-11-enoyl, n-C18:1) [periplasm] + Phosphate [cytosol]
   Genes: k141_22_44
   MetaNetX MNXR102459

116. Phosphatidylglycerol transport via ABC system (n-C12:0, periplasm)
   ATP [cytosol] + H2O [cytosol] + Phosphatidylglycerol (didodecanoyl, n-C12:0) [cytosol] -> ADP [cytosol] + H+ [cytosol] + Phosphatidylglycerol (didodecanoyl, n-C12:0) [periplasm] + Phosphate [cytosol]
   Genes: k141_22_44
   MetaNetX MNXR102516

117. Phosphatidylglycerol transport via ABC system (n-C14:0, periplasm)
   ATP [cytosol] + H2O [cytosol] + Phosphatidylglycerol (ditetradecanoyl, n-C14:0) [cytosol] -> ADP [cytosol] + H+ [cytosol] + Phosphatidylglycerol (ditetradecanoyl, n-C14:0) [periplasm] + Phosphate [cytosol]
   Genes: k141_22_44
   MetaNetX MNXR102517

118. Phosphatidylglycerol transport via ABC system (n-C14:1, periplasm)
   ATP [cytosol] + H2O [cytosol] + Phosphatidylglycerol (ditetradec-7-enoyl, n-C14:1) [cytosol] -> ADP [cytosol] + H+ [cytosol] + Phosphatidylglycerol (ditetradec-7-enoyl, n-C14:1) [periplasm] + Phosphate [cytosol]
   Genes: k141_22_44
   MetaNetX MNXR102518

119. Phosphatidylglycerol transport via ABC system (n-C16:0, periplasm)
   ATP [cytosol] + H2O [cytosol] + Phosphatidylglycerol (dihexadecanoyl, n-C16:0) [cytosol] -> ADP [cytosol] + H+ [cytosol] + Phosphatidylglycerol (dihexadecanoyl, n-C16:0) [periplasm] + Phosphate [cytosol]
   Genes: k141_22_44
   MetaNetX MNXR102519

120. Phosphatidylglycerol transport via ABC system (n-C16:1, periplasm)
   ATP [cytosol] + H2O [cytosol] + Phosphatidylglycerol (dihexadec-9-enoyl, n-C16:1) [cytosol] -> ADP [cytosol] + H+ [cytosol] + Phosphatidylglycerol (dihexadec-9-enoyl, n-C16:1) [periplasm] + Phosphate [cytosol]
   Genes: k141_22_44
   MetaNetX MNXR102520

121. Phosphatidylglycerol transport via ABC system (n-C18:0, periplasm)
   ATP [cytosol] + H2O [cytosol] + Phosphatidylglycerol (dioctadecanoyl, n-C18:0) [cytosol] -> ADP [cytosol] + H+ [cytosol] + Phosphatidylglycerol (dioctadecanoyl, n-C18:0) [periplasm] + Phosphate [cytosol]
   Genes: k141_22_44
   MetaNetX MNXR102521

122. Phosphatidylglycerol transport via ABC system (n-C18:1, periplasm)
   ATP [cytosol] + H2O [cytosol] + Phosphatidylglycerol (dioctadec-11-enoyl, n-C18:1) [cytosol] -> ADP [cytosol] + H+ [cytosol] + Phosphatidylglycerol (dioctadec-11-enoyl, n-C18:1) [periplasm] + Phosphate [cytosol]
   Genes: k141_22_44
   MetaNetX MNXR102524

123. Phosphatidylglycerophosphate transport via ABC system (n-C12:0, periplasm)
   ATP [cytosol] + H2O [cytosol] + Phosphatidylglycerophosphate (didodecanoyl, n-C12:0) [cytosol] -> ADP [cytosol] + H+ [cytosol] + Phosphatidylglycerophosphate (didodecanoyl, n-C12:0) [periplasm] + Phosphate [cytosol]
   Genes: k141_22_44
   MetaNetX MNXR102550

124. Phosphatidylglycerophosphate transport via ABC system (n-C14:0, periplasm)
   ATP [cytosol] + H2O [cytosol] + Phosphatidylglycerophosphate (ditetradecanoyl, n-C14:0) [cytosol] -> ADP [cytosol] + H+ [cytosol] + Phosphatidylglycerophosphate (ditetradecanoyl, n-C14:0) [periplasm] + Phosphate [cytosol]
   Genes: k141_22_44
   MetaNetX MNXR102551

125. Phosphatidylglycerophosphate transport via ABC system (n-C14:1, periplasm)
   ATP [cytosol] + H2O [cytosol] + Phosphatidylglycerophosphate (ditetradec-7-enoyl, n-C14:1) [cytosol] -> ADP [cytosol] + H+ [cytosol] + Phosphatidylglycerophosphate (ditetradec-7-enoyl, n-C14:1) [periplasm] + Phosphate [cytosol]
   Genes: k141_22_44
   MetaNetX MNXR102552

126. Phosphatidylglycerophosphate transport via ABC system (n-C16:0, periplasm)
   ATP [cytosol] + H2O [cytosol] + Phosphatidylglycerophosphate (dihexadecanoyl, n-C16:0) [cytosol] -> ADP [cytosol] + H+ [cytosol] + Phosphatidylglycerophosphate (dihexadecanoyl, n-C16:0) [periplasm] + Phosphate [cytosol]
   Genes: k141_22_44
   MetaNetX MNXR102553

127. Phosphatidylglycerophosphate transport via ABC system (n-C16:1, periplasm)
   ATP [cytosol] + H2O [cytosol] + Phosphatidylglycerophosphate (dihexadec-9-enoyl, n-C16:1) [cytosol] -> ADP [cytosol] + H+ [cytosol] + Phosphatidylglycerophosphate (dihexadec-9-enoyl, n-C16:1) [periplasm] + Phosphate [cytosol]
   Genes: k141_22_44
   MetaNetX MNXR102554

128. Phosphatidylglycerophosphate transport via ABC system (n-C18:0, periplasm)
   ATP [cytosol] + H2O [cytosol] + Phosphatidylglycerophosphate (dioctadecanoyl, n-C18:0) [cytosol] -> ADP [cytosol] + H+ [cytosol] + Phosphatidylglycerophosphate (dioctadecanoyl, n-C18:0) [periplasm] + Phosphate [cytosol]
   Genes: k141_22_44
   MetaNetX MNXR102555

129. Phosphatidylglycerophosphate transport via ABC system (n-C18:1, periplasm)
   ATP [cytosol] + H2O [cytosol] + Phosphatidylglycerophosphate (dioctadec-11-enoyl, n-C18:1) [cytosol] -> ADP [cytosol] + H+ [cytosol] + Phosphatidylglycerophosphate (dioctadec-11-enoyl, n-C18:1) [periplasm] + Phosphate [cytosol]
   Genes: k141_22_44
   MetaNetX MNXR102558

130. Na+/Propionate symporter (periplasm)
   Sodium [periplasm] + Propionate (n-C3:0) [periplasm] -> Sodium [cytosol] + Propionate (n-C3:0) [cytosol]
   Genes: k141_14_129
   MetaNetX MNXR103093

131. L-proline transport via ABC system (periplasm)
   ATP [cytosol] + H2O [cytosol] + L-Proline [periplasm] -> ADP [cytosol] + H+ [cytosol] + Phosphate [cytosol] + L-Proline [cytosol]
   Genes: k141_22_7 or k141_26_166 or (k141_26_173 and k141_26_94 and k141_26_96) or (k141_14_83 and k141_14_84 and k141_14_85 and k141_14_86 and k141_26_231)
   Rhea 29815, 29816; MetaNetX MNXR103210

132. L-proline reversible transport via proton symport (periplasm)
   H+ [periplasm] + L-Proline [periplasm] -> H+ [cytosol] + L-Proline [cytosol]
   Genes: k141_14_68
   Rhea 28963, 28964; MetaNetX MNXR103211

133. Na+/Proline-L symporter (periplasm)
   Sodium [periplasm] + L-Proline [periplasm] -> Sodium [cytosol] + L-Proline [cytosol]
   Genes: k141_14_129
   Rhea 28967, 28968; MetaNetX MNXR103197

134. Putrescine transport via ABC system (periplasm), EC 3.6.3.31
   ATP [cytosol] + H2O [cytosol] + Putrescine [periplasm] -> ADP [cytosol] + H+ [cytosol] + Phosphate [cytosol] + Putrescine [cytosol]
   Genes: k141_19_198 or k141_24_29 or k141_26_209 or k141_28_45 or k141_7_96
   Rhea 29995, 29996; MetaNetX MNXR103338

135. Putrescine transport in via proton symport
   H+ [periplasm] + Putrescine [periplasm] -> H+ [cytosol] + Putrescine [cytosol]
   Genes: k141_26_184
   Rhea 28891, 28892; MetaNetX MNXR103340

136. Quinate transport (periplasm)
   Quinate [periplasm] <-> Quinate [cytosol]
   Rhea 35195, 35196; MetaNetX MNXR103397

137. Quinateproton symport transport
   H+ [periplasm] + Quinate [periplasm] -> H+ [cytosol] + Quinate [cytosol]
   Genes: k141_14_72
   MetaNetX MNXR103399

138. R 3 Hydroxy acid transport diffusion C101   periplasm
   3 Hydroxy 4Z decenic acid [periplasm] <-> 3 Hydroxy 4Z decenic acid [cytosol]

139. R 3 Hydroxy acid transport diffusion C80   periplasm
   3 hydroxyoctanoic acid [periplasm] <-> 3 hydroxyoctanoic acid [cytosol]

140. D-ribose transport via ABC system (periplasm), EC 3.6.3.17
   ATP [cytosol] + H2O [cytosol] + D-Ribose [periplasm] -> ADP [cytosol] + H+ [cytosol] + Phosphate [cytosol] + D-Ribose [cytosol]
   Genes: k141_26_85 or (k141_26_83 and k141_26_85) or (k141_26_84 and k141_6_142) or (k141_26_83 and k141_26_84 and k141_26_86) or (k141_26_83 and k141_26_85 and k141_26_86) or (k141_26_84 and k141_26_85 and k141_26_86) or (k141_26_83 and k141_26_84 and k141_26_85 and k141_26_86)
   Rhea 29903, 29904; MetaNetX MNXR104034

141. Salmochelin S4 transport via ABC system periplasm
   ATP [cytosol] + H2O [cytosol] + Salmochelin-S4 [cytosol] -> ADP [cytosol] + H+ [cytosol] + Phosphate [cytosol] + Salmochelin-S4 [periplasm]
   Genes: k141_22_43
   MetaNetX MNXR104260

142. L-serine via sodium symport (periplasm)
   Sodium [periplasm] + L-Serine [periplasm] -> Sodium [cytosol] + L-Serine [cytosol]
   Genes: k141_26_198
   Rhea 29575, 29576; MetaNetX MNXR104346

143. Shikimate transport in via proton symport (periplasm)
   H+ [periplasm] + Shikimate [periplasm] -> H+ [cytosol] + Shikimate [cytosol]
   Genes: k141_14_72
   Rhea 28971, 28972; MetaNetX MNXR104393

144. Sulfite transport via ABC system (periplasm)
   ATP [cytosol] + H2O [cytosol] + Sulfite [periplasm] -> ADP [cytosol] + H+ [cytosol] + Phosphate [cytosol] + Sulfite [cytosol]
   Genes: k141_19_198 or (k141_20_151 and k141_22_15)
   MetaNetX MNXR104458

145. Sucrose transport via PEP:Pyr  (periplasm)
   Phosphoenolpyruvate [cytosol] + Sucrose [periplasm] -> Pyruvate [cytosol] + Sucrose 6-phosphate [cytosol]
   Genes: k141_15_16
   MetaNetX MNXR104643

146. L-threonine transport via ABC system (periplasm)
   ATP [cytosol] + H2O [cytosol] + L-Threonine [periplasm] -> ADP [cytosol] + H+ [cytosol] + Phosphate [cytosol] + L-Threonine [cytosol]
   Genes: k141_26_227 and k141_26_228 and k141_26_229 and k141_26_230
   MetaNetX MNXR104849

147. L-threonine  via sodium symport (periplasm)
   Sodium [periplasm] + L-Threonine [periplasm] -> Sodium [cytosol] + L-Threonine [cytosol]
   Genes: k141_26_198
   MetaNetX MNXR104842

148. Trinitrotoluene transport via diffusion  periplasm to cytosol  irreversible
   2 4 6 Trinitrotoluene [periplasm] -> 2 4 6 Trinitrotoluene [cytosol]

149. Trehalose transport via PEP:Pyr PTS (periplasm), EC 2.7.1.69
   Phosphoenolpyruvate [cytosol] + Trehalose [periplasm] -> Pyruvate [cytosol] + Alpha,alpha'-Trehalose 6-phosphate [cytosol]
   Genes: k141_15_16 or k141_19_21
   MetaNetX MNXR104931

150. UHBZ1t LPAREN pp RPAREN
   4-Hydroxybenzoate [periplasm] + H+ [periplasm] -> 4-Hydroxybenzoate [cytosol] + H+ [cytosol]
   Genes: k141_20_98
   MetaNetX MNXR105109

151. Uric acid transporter
   H+ [periplasm] + Urate [periplasm] -> H+ [cytosol] + Urate [cytosol]
   Genes: k141_6_192

152. Uracil transport in via proton symport (periplasm)
   H+ [periplasm] + Uracil [periplasm] -> H+ [cytosol] + Uracil [cytosol]
   Genes: k141_26_35 or k141_6_192
   Rhea 29239, 29240; MetaNetX MNXR105148

153. Urea transport via facilitate diffusion (periplasm)
   Urea [periplasm] <-> Urea [cytosol]
   Genes: k141_7_78
   Rhea 32799, 32800; MetaNetX MNXR105156

154. L-valine transport via ABC system (periplasm)
   ATP [cytosol] + H2O [cytosol] + L-Valine [periplasm] -> ADP [cytosol] + H+ [cytosol] + Phosphate [cytosol] + L-Valine [cytosol]
   Genes: (k141_26_173 and k141_26_94 and k141_26_96) or (k141_26_227 and k141_26_228 and k141_26_229 and k141_26_230)
   Rhea 29803, 29804; MetaNetX MNXR105187

155. Xanthine transport in via proton symport (periplasm)
   H+ [periplasm] + Xanthine [periplasm] -> H+ [cytosol] + Xanthine [cytosol]
   Genes: k141_26_35 or k141_6_192
   Rhea 29663, 29664; MetaNetX MNXR105227

156. Xanthine reversible transport (periplasm)
   Xanthine [periplasm] <-> Xanthine [cytosol]
   MetaNetX MNXR105226

157. D-xylose transport via ABC system (periplasm)
   ATP [cytosol] + H2O [cytosol] + D-Xylose [periplasm] -> ADP [cytosol] + H+ [cytosol] + Phosphate [cytosol] + D-Xylose [cytosol]
   Genes: k141_26_84 or (k141_26_84 and k141_28_58)
   Rhea 29899, 29900; MetaNetX MNXR105268

158. D-xylose transport in via proton symport (periplasm)
   H+ [periplasm] + D-Xylose [periplasm] -> H+ [cytosol] + D-Xylose [cytosol]
   Genes: k141_20_212
   Rhea 28959, 28960; MetaNetX MNXR105271

159. Autoinducer-2 ABC transporter
   ATP [cytosol] + H2O [cytosol] + (2R,4S)-2-methyl-2,3,3,4-tetrahydroxytetrahydrofuran [periplasm] -> ADP [cytosol] + H+ [cytosol] + (2R,4S)-2-methyl-2,3,3,4-tetrahydroxytetrahydrofuran [cytosol] + Phosphate [cytosol]
   Genes: k141_14_83 and k141_26_83

160. Quorum signal AI-2 exporter
   (2R,4S)-2-methyl-2,3,3,4-tetrahydroxytetrahydrofuran [cytosol] -> (2R,4S)-2-methyl-2,3,3,4-tetrahydroxytetrahydrofuran [periplasm]

161. L-arabinose transport via ABC system (periplasm), EC 3.6.3.17
   L-Arabinose [periplasm] + ATP [cytosol] + H2O [cytosol] -> ADP [cytosol] + L-Arabinose [cytosol] + H+ [cytosol] + Phosphate [cytosol]
   Genes: k141_26_85
   MetaNetX MNXR95935

162. L-arabinose transport via proton antiport (periplasm)
   L-Arabinose [cytosol] + H+ [periplasm] -> L-Arabinose [periplasm] + H+ [cytosol]
   Genes: k141_20_158
   MetaNetX MNXR95937

163. L-arabinose transport via proton symport (periplasm)
   L-Arabinose [periplasm] + H+ [periplasm] -> L-Arabinose [cytosol] + H+ [cytosol]
   Genes: k141_22_41
   MetaNetX MNXR95936

164. Cadmium (Cd+2) transport out via proton antiport (periplasm)
   Cadmium [cytosol] + H+ [periplasm] + Potassium [periplasm] -> Cadmium [periplasm] + H+ [cytosol] + Potassium [cytosol]
   Genes: k141_20_143
   MetaNetX MNXR96498

165. Ammonium transport out via K+ antiport (periplasm)
   Potassium [cytosol] + Ammonium [periplasm] -> Potassium [periplasm] + Ammonium [cytosol]
   Genes: k141_14_33
   MetaNetX MNXR101952

166. Cobalt transport out via proton antiporter (periplasm)
   Co2+ [cytosol] + H+ [periplasm] + Potassium [periplasm] -> Co2+ [periplasm] + H+ [cytosol] + Potassium [cytosol]
   Genes: k141_20_143
   MetaNetX MNXR96822

167. Nickel transport out via antiport (periplasm)
   H+ [periplasm] + Potassium [periplasm] + Nickel [cytosol] -> H+ [cytosol] + Potassium [cytosol] + Nickel [periplasm]
   Genes: k141_20_143
   MetaNetX MNXR101957

168. Zinc transport out via antiport (periplasm)
   H+ [periplasm] + Potassium [periplasm] + Zinc [cytosol] -> H+ [cytosol] + Potassium [cytosol] + Zinc [periplasm]
   Genes: k141_20_143
   MetaNetX MNXR105279

169. D-carnitine transport via ABC system (periplasm)
   ATP [cytosol] + D-Carnitine [periplasm] + H2O [cytosol] -> ADP [cytosol] + D-Carnitine [cytosol] + H+ [cytosol] + Phosphate [cytosol]
   Genes: k141_22_7
   MetaNetX MNXR96902

170. L-carnitine/D-carnitine antiporter (periplasm)
   D-Carnitine [cytosol] + L-Carnitine [periplasm] -> D-Carnitine [periplasm] + L-Carnitine [cytosol]
   MetaNetX MNXR96909

171. Chromate transport via ABC system (periplasm)
   ATP [cytosol] + Chromate [periplasm] + H2O [cytosol] -> ADP [cytosol] + Chromate [cytosol] + H+ [cytosol] + Phosphate [cytosol]
   Genes: k141_19_198 or (k141_20_151 and k141_22_15)
   MetaNetX MNXR96912

172. Chromate transport out via proton antiport (cytoplasm to periplasm)
   Chromate [cytosol] + H+ [periplasm] -> Chromate [periplasm] + H+ [cytosol]
   MetaNetX MNXR96913

173. L-cysteine export via ABC system (cytoplasm to periplasm), EC 3.6.3.21
   ATP [cytosol] + L-Cysteine [cytosol] + H2O [cytosol] -> ADP [cytosol] + L-Cysteine [periplasm] + H+ [cytosol] + Phosphate [cytosol]
   Genes: k141_14_54 or k141_7_20 or (k141_25_46 and k141_7_20)
   Rhea 29783, 29784; MetaNetX MNXR97026

174. L-cysteine uptake via ABC system (periplasm), EC 3.6.3.21
   ATP [cytosol] + L-Cysteine [periplasm] + H2O [cytosol] -> ADP [cytosol] + L-Cysteine [cytosol] + H+ [cytosol] + Phosphate [cytosol]
   Genes: (k141_26_172 and k141_26_98) or (k141_26_171 and k141_26_172 and k141_26_98)
   Rhea 29783, 29784; MetaNetX MNXR97025

175. D-arabinose transport via proton symport (periplasm)
   D Arabinose [periplasm] + H+ [periplasm] -> D Arabinose [cytosol] + H+ [cytosol]
   Genes: k141_22_41
   MetaNetX MNXR97148

176. D-arabinose transport via proton antiport (periplasm)
   D Arabinose [cytosol] + H+ [periplasm] -> D Arabinose [periplasm] + H+ [cytosol]
   MetaNetX MNXR97149

177. Glycine betaine transport via ABC system (periplasm)
   ATP [cytosol] + Glycine betaine [periplasm] + H2O [cytosol] -> ADP [cytosol] + Glycine betaine [cytosol] + H+ [cytosol] + Phosphate [cytosol]
   Genes: k141_26_209 or k141_6_127
   Rhea 32783, 32784; MetaNetX MNXR100314

178. Glycine betaine transport via proton antiport (periplasm)
   Glycine betaine [cytosol] + H+ [periplasm] -> Glycine betaine [periplasm] + H+ [cytosol]

179. Glycine transport in via proton symport (periplasm)
   Glycine [periplasm] + H+ [periplasm] -> Glycine [cytosol] + H+ [cytosol]
   Genes: k141_14_61
   Rhea 28899, 28900; MetaNetX MNXR100368

180. Glycine transport via facillitated diffusion
   Glycine [cytosol] <-> Glycine [periplasm]
   Genes: k141_7_78

181. Glutathione export via ABC system (cytoplasm to periplasm)
   ATP [cytosol] + Reduced glutathione [cytosol] + H2O [cytosol] -> ADP [cytosol] + Reduced glutathione [periplasm] + H+ [cytosol] + Phosphate [cytosol]
   Genes: k141_14_54 or k141_22_44 or k141_7_20 or (k141_25_46 and k141_7_20)
   Rhea 29787, 29788; MetaNetX MNXR100447

182. Reduced glutathione via ABC system (periplasm)
   ATP [cytosol] + Reduced glutathione [periplasm] + H2O [cytosol] -> ADP [cytosol] + Reduced glutathione [cytosol] + H+ [cytosol] + Phosphate [cytosol]
   Genes: (k141_20_119 and k141_20_87 and k141_20_88) or (k141_20_119 and k141_20_87 and k141_20_88 and k141_20_89)
   Rhea 29787, 29788; MetaNetX MNXR100448

183. Lactose transport via proton aniport (periplasm)
   H+ [periplasm] + Lactose [cytosol] -> H+ [cytosol] + Lactose [periplasm]
   Genes: k141_20_158
   Rhea 28863, 28864; MetaNetX MNXR101026

184. Lactose transport via proton symport (periplasm)
   H+ [periplasm] + Lactose [periplasm] -> H+ [cytosol] + Lactose [cytosol]
   Genes: k141_20_203
   Rhea 28867, 28868; MetaNetX MNXR101025

185. Melibiose transport in via symport (periplasm)
   H+ [periplasm] + Melibiose [periplasm] -> H+ [cytosol] + Melibiose [cytosol]
   Genes: k141_18_12
   MetaNetX MNXR138587

186. Melibiose transport in via antiport (periplasm)
   H+ [periplasm] + Melibiose [cytosol] -> H+ [cytosol] + Melibiose [periplasm]
   Genes: k141_20_158
   MetaNetX MNXR138588

187. L-methionine transport via ABC system (periplasm)
   ATP [cytosol] + H2O [cytosol] + L-Methionine [periplasm] -> ADP [cytosol] + H+ [cytosol] + L-Methionine [cytosol] + Phosphate [cytosol]
   Genes: (k141_28_92 and k141_28_93) or (k141_26_173 and k141_26_94 and k141_26_96) or (k141_28_91 and k141_28_92 and k141_28_93)
   Rhea 29779, 29780; MetaNetX MNXR101489

188. L-methionine tranport out via proton antiport (periplasm)
   H+ [periplasm] + L-Methionine [cytosol] -> H+ [cytosol] + L-Methionine [periplasm]

189. Manganese transport in via permease (no H+)
   Manganese [cytosol] -> Manganese [periplasm]
   Genes: k141_7_49

190. Manganese (Mn+2) transport in via proton symport (periplasm)
   H+ [periplasm] + Manganese [periplasm] -> H+ [cytosol] + Manganese [cytosol]
   Genes: k141_19_174 or k141_7_7
   Rhea 29007, 29008; MetaNetX MNXR101681

191. Protoheme transport via ABC system  periplasm to cytosol
   ATP [cytosol] + H2O [cytosol] + Protoheme [periplasm] -> ADP [cytosol] + H+ [cytosol] + Protoheme [cytosol] + Phosphate [cytosol]
   Genes: k141_6_142

192. Protoheme transport via ABC system (periplasm), EC 3.6.3.41
   ATP [cytosol] + H2O [cytosol] + Protoheme [cytosol] -> ADP [cytosol] + H+ [cytosol] + Protoheme [periplasm] + Phosphate [cytosol]
   Rhea 19261, 19262; MetaNetX MNXR102624

193. L-phenylalanine reversible transport via proton symport (periplasm)
   H+ [periplasm] + L-Phenylalanine [periplasm] -> H+ [cytosol] + L-Phenylalanine [cytosol]
   Genes: k141_14_68 or k141_14_95
   Rhea 28923, 28924; MetaNetX MNXR102635

194. L-phenylalanine transport out (periplasm)
   L-Phenylalanine [cytosol] -> L-Phenylalanine [periplasm]
   Genes: k141_14_95

195. Spermidine transport via ABC system (periplasm), EC 3.6.3.31
   ATP [cytosol] + H2O [cytosol] + Spermidine [periplasm] -> ADP [cytosol] + H+ [cytosol] + Phosphate [cytosol] + Spermidine [cytosol]
   Genes: k141_19_198 or k141_24_29
   Rhea 29999, 30000; MetaNetX MNXR104494

196. Spermidine transport out via proton antiport (periplasm)
   H+ [periplasm] + Spermidine [cytosol] -> H+ [cytosol] + Spermidine [periplasm]
   Rhea 28735, 28736; MetaNetX MNXR104497

197. L-tryptophan reversible transport via proton symport (periplasm)
   H+ [periplasm] + L-Tryptophan [periplasm] -> H+ [cytosol] + L-Tryptophan [cytosol]
   Genes: k141_14_68 or k141_14_95
   Rhea 28879, 28880; MetaNetX MNXR104950

198. L-tryptophan transport out (periplasm)
   L-Tryptophan [cytosol] -> L-Tryptophan [periplasm]
   Genes: k141_14_95

199. L-tyrosine reversible transport via proton symport (periplasm)
   H+ [periplasm] + L-Tyrosine [periplasm] -> H+ [cytosol] + L-Tyrosine [cytosol]
   Genes: k141_14_68 or k141_14_95
   Rhea 28875, 28876; MetaNetX MNXR105003

200. L-tyrosine transport out (periplasm)
   L-Tyrosine [cytosol] -> L-Tyrosine [periplasm]
   Genes: k141_14_95